Carotenoid biosynthesis in Microcystis aeruginosa
Subsystem of Microcystis_aeruginosa_NIES-843_net_KBase_model (jackmeersman/ComputationalBiologyResearch), a genome-scale metabolic model of Microcystis aeruginosa. It holds 5 reactions and 2 genes.
The model file names no subsystems; reactions are grouped by the subsystem or pathway that their identifiers have in BiGG, VMH, KEGG or MetaCyc, so a group may be only a fragment of its pathway.

1. Geranylgeranyl diphosphate geranylgeranyl diphosphate geranylgeranyltransferase, EC 2.5.1.32, 2.5.1.99
   2 Geranylgeranyl diphosphate → PPi + H+ + Prephytoene diphosphate  (cytosol_0)
   Genes: kb|g.1551.peg.908

2. prephytoene diphosphate geranylgeranyl diphosphate geranylgeranyltransferase, EC 2.5.1.32
   Prephytoene diphosphate → PPi + H+ + 15-cis-Phytoene  (cytosol_0)
   Genes: kb|g.1551.peg.908

3. prephytoene diphosphate geranylgeranyl diphosphate geranylgeranyltransferase, EC 2.5.1.32
   Prephytoene diphosphate → PPi + H+ + Phytoene  (cytosol_0)
   Genes: kb|g.1551.peg.908

4. violaxanthin-neoxanthin isomerase (epoxide-opening), EC 5.3.99.9
   Violaxanthin ⇌ Neoxanthin  (cytosol_0)
   Genes: kb|g.1551.peg.4111

5. violaxanthin neoxanthin isomerase epoxide opening, EC 5.3.99.9
   9'-cis-Neoxanthin ⇌ 9-cis-Violaxanthin  (cytosol_0)
   Genes: kb|g.1551.peg.4111